Sphingolipid metabolism in Gardnerella vaginalis
Subsystem of 2702.343 (emmamglass/bacterialvaginosis_interactions), a genome-scale metabolic model of Gardnerella vaginalis. It holds 7 reactions and 6 genes.
The model file names no subsystems; reactions are grouped by the subsystem or pathway that their identifiers have in BiGG, VMH, KEGG or MetaCyc, so a group may be only a fragment of its pathway.
Identifiers like alus:STSP2_02529 are KEGG genes, often of other species, which seem to stand in for this genome's matching genes.

1. R06099 (rxn15402_c), EC 3.2.1.23
   LacCer + H2O <-> alpha-D-Galactose + Glucocerebroside  (cytosol)
   Genes: alus:STSP2_02529 or lrs:PX52LOC_03356 or gvh:HMPREF9231_1385

2. Digalactosylceramide galactohydrolase (rxn33707_c), EC 3.2.1.22
   Digalactosylceramide + H2O <-> Cerebroside + beta D-Galactose  (cytosol)
   Genes: bcor:BCOR_0138

3. Acylneuraminyl hydrolase (rxn15443_c), EC 3.2.1.18
   5-acetamido-3,5-dideoxy-D-glycero-beta-D-galacto-non-2-ulopyranosonate + Cerebroside <-> GM4 + H2O  (cytosol)
   Genes: gvh:HMPREF9231_0063

4. Sulfatide sulfohydrolase (rxn06798_c), EC 3.1.6.1, 3.1.6.8
   Sulfatide + H2O <-> Sulfate + H+ + Cerebroside  (cytosol)
   Genes: vir:X953_15095

5. 3-oxosphinganine synthetase (rxn27107_c), EC 2.3.1.50
   L-Serine + H+ + Palmitoyl-CoA <-> 3-Dehydrosphinganine + CoA + CO2  (cytosol)

6. Sphinganine:NADP+ 3-oxidoreductase (rxn02134_c), EC 1.1.1.102
   Sphinganine + NADP <-> NADPH + H+ + 3-Dehydrosphinganine  (cytosol)

7. ATP:sphinganine 1-phosphotransferase (rxn02133_c), EC 2.7.1.91
   Sphinganine + ATP <-> ADP + H+ + Sphinganine 1-phosphate  (cytosol)

Genes: alus:STSP2_02529, lrs:PX52LOC_03356, gvh:HMPREF9231_1385, bcor:BCOR_0138, gvh:HMPREF9231_0063, vir:X953_15095